One subsystem of AGORA2 Haemophilus haemolyticus M21127, a genome-scale metabolic model of Haemophilus haemolyticus M21127, version 2.01: 141 reactions and 114 genes.
Reactions are grouped by the subsystem they have in other AGORA2 strains.

1. Demand for ATP, Cytosolic
   ATP + H2O → ADP + H+ + phosphate  (cytoplasm)

2. DNA replication
   → DNA replication  (cytoplasm)
   Genes: (GGA_RS02405 or GGA_RS06275 or WP_005635414.1 or WP_005634436.1 or WP_005633891.1 or GGA_RS04800 or WP_005633892.1) and GGA_RS03955 and GGA_RS07200 and GGA_RS07670 and (GGA_RS04395 or WP_032828011.1) and unknown gene and GGA_RS05285 and unknown gene and (GGA_RS08400 or WP_005633034.1) and GGA_RS02925 and GGA_RS05075 and GGA_RS01755 and unknown gene and (GGA_RS01900 or WP_005635650.1) and unknown gene and GGA_RS07665 and GGA_RS03625 and unknown gene and WP_005634961.1 and unknown gene and GGA_RS07195 and (WP_005634725.1 or GGA_RS04110) and unknown gene

3. Protein biosynthesis
   → Protein biosynthesis  (cytoplasm)
   Genes: GGA_RS02420 and GGA_RS07765 and GGA_RS04265 and GGA_RS00260 and GGA_RS04960 and GGA_RS00255 and GGA_RS01440 and GGA_RS07855 and GGA_RS04630 and GGA_RS01505 and GGA_RS04990 and GGA_RS01415 and GGA_RS08425 and GGA_RS01535 and GGA_RS03280 and GGA_RS04465 and GGA_RS01445 and GGA_RS06940 and GGA_RS01350 and unknown gene and GGA_RS01450 and GGA_RS05865 and GGA_RS01420 and GGA_RS05990 and GGA_RS07685 and GGA_RS04975 and GGA_RS08330 and GGA_RS07770 and GGA_RS07100 and GGA_RS01475 and GGA_RS04385 and unknown gene and GGA_RS05295 and GGA_RS06820 and GGA_RS03250 and unknown gene and GGA_RS05710 and GGA_RS01495 and GGA_RS01480 and GGA_RS03145 and GGA_RS07105 and GGA_RS01490 and GGA_RS01510 and GGA_RS01465 and unknown gene and GGA_RS00220 and GGA_RS07175 and GGA_RS04645 and GGA_RS08395 and GGA_RS01425 and GGA_RS01520 and GGA_RS06715 and GGA_RS00215 and GGA_RS05340 and GGA_RS06895 and GGA_RS01405 and GGA_RS00585 and GGA_RS01500 and GGA_RS01530 and GGA_RS05575 and GGA_RS00235 and GGA_RS0109050 and (GGA_RS06210 or GGA_RS04145) and GGA_RS01485 and GGA_RS01430 and GGA_RS03855 and GGA_RS01455 and GGA_RS04955 and GGA_RS01460 and GGA_RS01515 and unknown gene and GGA_RS01525 and GGA_RS06890 and GGA_RS08410 and GGA_RS01470 and (GGA_RS08505 or WP_005633002.1) and GGA_RS08415

4. RNA transcription
   → RNA transcription  (cytoplasm)
   Genes: GGA_RS08325 and (GGA_RS02180 or rnc) and GGA_RS01410 and GGA_RS06800 and (WP_005633032.1 or GGA_RS08405) and GGA_RS04980 and unknown gene and (WP_005633599.1 or GGA_RS07010) and GGA_RS07240 and unknown gene and (WP_032803246.1 or GGA_RS07690) and GGA_RS08320 and unknown gene

Boundary reactions, cytoplasm, leaves the system: 5-deoxyribose.

Boundary reactions, cytoplasm, both ways: 4,5-dihydroxy-2,3-pentanedione; Produced biomass.

Boundary reactions, extracellular, both ways: meso-2,6-Diaminoheptanedioate; 5-Fluorouracil; 7-Aminoclonazepam; chenodeoxycholate; Acetate; N-acetyl-D-glucosamine; Adenosine; Adenosylcobalamin; L-alanine; L-alanyl-L-aspartate; L-alanyl-L-glutamine; L-alanyl-L-glutamate; L-alanylglycine; L-alanyl-L-histidine; L-alanyl-L-leucine; L-alanyl-L-threonine; 7-Amino Nitrozepam; D-Arabinose; Arbutin; L-arginine; L-asparagine; L-aspartate; calcium(2+); Cob(I)alamin; Cob(II)alamin; Cadmium; L-cysteinylglycine; Chloramphenicol; Cholate; Citrate; Chloride; Carbon dioxide; Co2+; Cu2+; Cytidine; Clonazepam; 2-deoxyadenosine; deoxycholic acid; Deoxycytidine; Gemcitabine; 2,2-Difluorodeoxyuridine; glycochenodeoxycholate; Deoxyguanosine; Deoxyinosine; Deoxyuridine; 5-Fluorocytosine; Fe3+; Folate; Formate; D-Fructose; Fumarate; D-Galactose; galactitol; D-Glucosamine; glycocholate; D-glucose; L-glutamate; Glycine; Glycyl-L-asparagine; Glycyl-L-aspartate; Glycerol; Glycerol 3-phosphate; Gly-Cys; Glycyl-L-glutamine; Glycyl-L-glutamate; Glycylleucine; Glycyl-L-methionine; Glycylphenylalanine; Glycylproline; Glycyl-L-tyrosine; Guanosine; proton; Water; Hexadecanoate (n-C16:0); L-histidine; L-isoleucine; Indole; Inosine; potassium; D-lactate; L-lactate; L-leucine; L-malate; Maltose; D-Mannose; D-Methionine; L-methionine; L-methionyl-L-alanine; L-methionine-R-sulfoxide; L-Methionine Sulfoxide; magnesium; Mn2+; D-Mannitol; Nitrous oxide; Sodium; Nitrosochloramphenicol; Ammonium; NMN; Nitric oxide; Nitrazepam, Benzalin, Neozepam; O2; octadecanoate (n-C18:0); Ornithine; L-phenylalanine; Protoheme; hydrogenphosphate; (R)-Pantothenate; Diphosphate; Phenylpropanoate; L-proline; Putrescine; D-ribose; Salicin; D-glucitol; L-serine; Siroheme; sulfate; Spermidine; Succinate; Sucrose; Taurine; taurocholate; taurochenodeoxycholate; Taurodeoxycholic acid; Thiamin; Thymidine; Trehalose; L-tryptophan; tetradecanoate (n-C14:0); L-tyrosine; uracil; Uridine; L-valine; Zinc.

Genes: GGA_RS02405, GGA_RS06275, WP_005635414.1, WP_005634436.1, WP_005633891.1, GGA_RS04800, WP_005633892.1, GGA_RS03955, GGA_RS07200, GGA_RS07670, GGA_RS04395, WP_032828011.1, GGA_RS05285, GGA_RS08400, WP_005633034.1, GGA_RS02925, GGA_RS05075, GGA_RS01755, GGA_RS01900, WP_005635650.1, GGA_RS07665, GGA_RS03625, WP_005634961.1, GGA_RS07195, WP_005634725.1, GGA_RS04110, GGA_RS02420, GGA_RS07765, GGA_RS04265, GGA_RS00260, GGA_RS04960, GGA_RS00255, GGA_RS01440, GGA_RS07855, GGA_RS04630, GGA_RS01505, GGA_RS04990, GGA_RS01415, GGA_RS08425, GGA_RS01535, GGA_RS03280, GGA_RS04465, GGA_RS01445, GGA_RS06940, GGA_RS01350, GGA_RS01450, GGA_RS05865, GGA_RS01420, GGA_RS05990, GGA_RS07685, GGA_RS04975, GGA_RS08330, GGA_RS07770, GGA_RS07100, GGA_RS01475, GGA_RS04385, GGA_RS05295, GGA_RS06820, GGA_RS03250, GGA_RS05710, GGA_RS01495, GGA_RS01480, GGA_RS03145, GGA_RS07105, GGA_RS01490, GGA_RS01510, GGA_RS01465, GGA_RS00220, GGA_RS07175, GGA_RS04645, GGA_RS08395, GGA_RS01425, GGA_RS01520, GGA_RS06715, GGA_RS00215, GGA_RS05340, GGA_RS06895, GGA_RS01405, GGA_RS00585, GGA_RS01500, GGA_RS01530, GGA_RS05575, GGA_RS00235, GGA_RS0109050, GGA_RS06210, GGA_RS04145, GGA_RS01485, GGA_RS01430, GGA_RS03855, GGA_RS01455, GGA_RS04955, GGA_RS01460, GGA_RS01515, GGA_RS01525, GGA_RS06890, GGA_RS08410, GGA_RS01470, GGA_RS08505, WP_005633002.1, GGA_RS08415, GGA_RS08325, GGA_RS02180, rnc, GGA_RS01410, GGA_RS06800, WP_005633032.1, GGA_RS08405, GGA_RS04980, WP_005633599.1, GGA_RS07010, GGA_RS07240, WP_032803246.1, GGA_RS07690, GGA_RS08320

Subsystem: Exchange/demand reaction